Cardiolipin Biosynthesis CL(12:0/14:0/14:1(11Z)/30:0) (SMP0005352, PW006150)

Organism: Saccharomyces cerevisiae
Category: Metabolite Pathway / Metabolic

Summary:
The biosynthesis of cardiolipin (CL) begins in the endoplasmic reticulum. Glycerone phosphate interacts with an NADPH resulting in the release of NADP and glycerol 3-phosphate. Glycerol 3-phosphate reacts with glycerol-3-phosphate O-acyltransferase resulting in the release of 1-acyl-sn-glycerol 3-phosphate (lysophosphatidic acid or LysoPA). The resulting compound reacts with an acyl-CoA via lysophosphatidate acyltransferase, resulting in the release of a phosphatidic acid (PA or 1,2-diacyl-sn-glycerol 3-phosphate). Phosphatidic acid is transported to the mitochondrial outer membrane. Once in, it gets transported into the mitochondrial inner membrane. The phosphatidic acid reacts with cytidine triphosphate through a phosphatidate cytidyltransferase resulting in the release of a CDP-diacylglycerol (CDP-DG). The resulting compound reacts with a glycerol 3-phosphate through a CDP-diacylglycerol-glycerol-3-phosphate 3-phosphatidyltransferase resulting in the release of cytidine monophosphate and phosphatidylglycerophosphate (PGP). PGP reacts with phosphatidylglycerophosphatase GEP4 resulting in the release of phosphatidylglycerol (PG). PG reacts with a CDP-DG through a cardiolipin synthase resulting in the release of CL and cytidine monophosphate. Cardiolipin remodelling begins with the removal of an acyl chain to form 1-monolysocardiolipin (1-MLCL) via the lipase Cld1p. This is followed by the enzyme Taz1p transferring an acyl chain from a phospholipid (e.g. phosphatidylcholine) to reform cardiolipin.

Proteins:
Glycerol-3-phosphate O-acyltransferase 2 (GPT2, P36148); Glycerol-3-phosphate O-acyltransferase 1 (SCT1, P32784); acyl-CoA:lyso-phospholipid acyltransferase (ALE1, Q08548); Probable 1-acyl-sn-glycerol-3-phosphate acyltransferase (SLC1, P33333); Lipase 4 (TGL4, P36165); Lysophosphatidic acid:oleoyl-CoA acyltransferase 1 (LOA1, Q06508); Lipase 5 (TGL5, Q12043); CDP-diacylglycerol--glycerol-3-phosphate 3-phosphatidyltransferase (PGS1, P25578); Phosphatidate cytidylyltransferase, mitochondrial (TAM41, P53230); Phosphatidylglycerophosphatase GEP4, mitochondrial (GEP4, P38812); Protein UPS1, mitochondrial (UPS1, Q05776); Mitochondrial distribution and morphology protein 34 (MDM34, P53083); Phosphatidate cytidylyltransferase (CDS1, P38221); Mitochondrial distribution and morphology protein 35 (MDM35, O60200); Maintenance of mitochondrial morphology protein 1 (MMM1, P41800); Mitochondrial distribution and morphology protein 10 (MDM10, P18409); Mitochondrial distribution and morphology protein 12 (MDM12, Q92328); Cardiolipin synthase (CMP-forming) (CRD1, Q07560); lipase Cldp1 (CENPK1137D_3078, N1P9W4); transacylase Taz1p (CENPK1137D_1833, N1NWI7)

Metabolites:
(2E)-Hexadecenoyl-CoA; 1-MLCL(0:0/16:0/16:0/16:0); 1-palmitoylglycerol 3-phosphate; 2-MLCL(16:0/16:0/16:0/0:0); CDP-DG(12:0/14:0); CDP-DG(14:1(11Z)/30:0); CL(12:0/14:0/14:1(11Z)/30:0); Coenzyme A; Cytidine monophosphate; Cytidine triphosphate; Glycerol 3-phosphate; Glycerone phosphate; Hydrogen Ion; NADP; NADPH; PA(12:0/14:0); PG(16:0/16:0); PGP(16:0/16:0); Palmityl-CoA; Phosphate; Pyrophosphate; Water

Steps:
1. Hydrogen Ion + Glycerone phosphate + NADPH => NADP + Glycerol 3-phosphate
2. (2E)-Hexadecenoyl-CoA + Glycerol 3-phosphate => Coenzyme A + 1-palmitoylglycerol 3-phosphate; catalysed by Glycerol-3-phosphate O-acyltransferase (GPT2, SCT1)
3. Palmityl-CoA + 1-palmitoylglycerol 3-phosphate => Coenzyme A + PA(12:0/14:0); catalysed by oleoyl-CoA: lysophosphatidate acyltransferase (LOA1, ALE1, TGL4, SLC1, TGL5)
4. Transport: PA(12:0/14:0) [Mitochondrial Outer Membrane] => PA(12:0/14:0) [Inner Membrane]; transporter: Ups1/Mdm35p heterodimer (UPS1, MDM35)
5. Transport: PA(12:0/14:0) [Endoplasmic Reticulum] => PA(12:0/14:0) [Mitochondrial Outer Membrane]; transporter: ERMES COMPLEX (MMM1, MDM12, MDM10, MDM34)
6. Cytidine triphosphate + Hydrogen Ion + PA(12:0/14:0) => CDP-DG(12:0/14:0) + Pyrophosphate; catalysed by Phosphatidate cytidylyltransferase (CDS1, TAM41); EC 2.7.7.41
7. CDP-DG(12:0/14:0) + Glycerol 3-phosphate => Cytidine monophosphate + PGP(16:0/16:0) + Hydrogen Ion; catalysed by CDP-diacylglycerol--glycerol-3-phosphate 3-phosphatidyltransferase (PGS1); EC 2.7.8.5
8. Water + PGP(16:0/16:0) => PG(16:0/16:0) + Phosphate; catalysed by Phosphatidylglycerophosphatase GEP4, mitochondrial (GEP4); EC 3.1.3.27
9. PG(16:0/16:0) + CDP-DG(14:1(11Z)/30:0) => Cytidine monophosphate + Hydrogen Ion + CL(12:0/14:0/14:1(11Z)/30:0); catalysed by Cardiolipin synthase (CMP-forming) (CRD1); EC 2.7.8.41
10. CL(12:0/14:0/14:1(11Z)/30:0) => CL(12:0/14:0/14:1(11Z)/30:0) (the change is not specified)
11. CL(12:0/14:0/14:1(11Z)/30:0) => 1-MLCL(0:0/16:0/16:0/16:0); catalysed by lipase Cldp1 (CENPK1137D_3078)
12. 1-MLCL(0:0/16:0/16:0/16:0) => 2-MLCL(16:0/16:0/16:0/0:0)
13. 2-MLCL(16:0/16:0/16:0/0:0) => 2-MLCL(16:0/16:0/16:0/0:0) (the change is not specified)
14. 2-MLCL(16:0/16:0/16:0/0:0) => CL(12:0/14:0/14:1(11Z)/30:0); catalysed by transacylase Taz1p (CENPK1137D_1833)

References:
PMID 8196651, PMID 7961476, PMID 15210723, PMID 7476212, PMID 8789261, PMID 9169874, PMID 11544256, PMID 8196765, PMID 24374639, PMID 7608137, PMID 1332308, PMID 8972579, PMID 8203164